Bacterial secretion system - Salinibacter ruber M8
KEGG pathway srm03070
Organism: Salinibacter ruber M8 (Prokaryotes > Bacteria > Rhodothermota > Salinibacter)
Derived from the reference map by orthology, which does not show that the pathway is active here.
Class: Environmental Information Processing > Membrane transport

[Genes]
SRM_00090: Outer membrane efflux protein [K12340]
SRM_00904: Putative outer membrane protein TolC [K12340]
SRM_01120: Conserved hypothetical protein, outer membrane protein [K12340]
SRM_02194: Outer membrane efflux protein [K12340]
tolC (SRM_02962): Outer membrane protein tolC [K12340]
tolC (SRM_03066): outer membrane efflux protein [K12340]
secD (SRM_02038): Protein-export membrane protein secD [K12257]
secF (SRM_02037): Protein-export membrane protein [K03074]
secY (SRM_01255): Preprotein translocase, SecY subunit [K03076]
yajC (SRM_00012): Preprotein translocase subunit YajC [K03210]
oxaA (SRM_00053): Inner membrane protein oxaA [K03217]
secA (SRM_00979): preprotein translocase SecA subunit [K03070; EC 7.4.2.8]
ftsY (SRM_02393): Signal recognition particle GTPase [K03110]
ffh (SRM_01830): signal recognition particle protein [K03106; EC 3.6.5.4]
tatB (SRM_00848): Sec-independent protein translocase protein tatB homolog [K03116]
tatC (SRM_00956): Sec-independent protein translocase protein tatC homolog [K03118]
